One subsystem of AGORA 1.03 Roseburia hominis A2-183, a genome-scale metabolic model of Roseburia hominis A2-183: 4 reactions and 3 genes.

1. Dimethylallyltranstransferase, EC 2.5.1.1
   Dimethylallyl diphosphate + Isopentenyl diphosphate -> Geranyl diphosphate + Diphosphate  (cytosol)
   Genes: g.26995.CDS.1550 and g.26995.CDS.1550 and unknown gene and g.26995.CDS.1550

2. Geranyltranstransferase, EC 2.5.1.10
   Geranyl diphosphate + Isopentenyl diphosphate -> Farnesyl diphosphate + Diphosphate  (cytosol)
   Genes: g.26995.CDS.1550 and g.26995.CDS.1550 and unknown gene and g.26995.CDS.1550

3. Farnesyltranstransferase, EC 2.5.1.29
   Farnesyl diphosphate + Isopentenyl diphosphate -> 2-trans,6-trans,10-trans-geranylgeranyl diphosphate(3-) + Diphosphate  (cytosol)
   Genes: g.26995.CDS.1284 or g.26995.CDS.1550

4. Farnesyltranstransferase (Trans, Trans, Cis-Geranylgeranyl Diphosphate-Generating), EC 2.5.1.-
   Farnesyl diphosphate + Isopentenyl diphosphate -> Diphosphate + trans,trans,cis-Geranylgeranyl diphosphate  (cytosol)
   Genes: g.26995.CDS.1906

Subsystem: Cholesterol metabolism